AGORA2 Lactobacillus casei UW4: Valine, leucine, and isoleucine metabolism
Organism: Lactobacillus casei UW4
15 reactions and 9 genes.
Reactions are grouped by the subsystem they have in other AGORA2 strains.

reaction | equation | compartment | EC | gene rule | PMID
(S)-2-methylbutanoyl-CoA:enzyme N6-(dihydrolipoyl)lysine S-(2-methylbutanoyl)transferase | 2-methylbutanoyl-CoA(4-) + dihydrolipoamide <=> S-(2-Methylbutanoyl)-dihydrolipoamide + CoA | cytoplasm | 2.3.1.168 | - | -
3-methylbutanoyl-CoA:enzyme N6-(dihydrolipoyl)lysine | dihydrolipoamide + Isovaleryl-CoA <=> S-(2-Methylbutanoyl)-dihydrolipoamide + CoA | cytoplasm | 2.3.1.168 | - | -
LPAMMBT2 | 2-Methyl-1-hydroxybutyl-TPP + lipoamide <=> S-(2-Methylbutanoyl)-dihydrolipoamide + Thiamine diphosphate | cytoplasm | 1.2.4.4 | A3OG_RS0100645 and A3OG_RS0100640 | -
Branched-chain alpha-keto acid dehydrogenase, E1 component, beta subunit (EC 1.2.4.4) | 3-methyl-2-oxobutanoate + H+ + Thiamine diphosphate => 2-Methyl-1-hydroxypropyl-TPP + CO2 | cytoplasm | 1.2.4.4 | A3OG_RS0100645 and A3OG_RS0100640 | -
LPAMMPT | 2-Methyl-1-hydroxypropyl-TPP + lipoamide <=> S-(2-Methylpropanoyl)-dihydrolipoamide + Thiamine diphosphate | cytoplasm | 1.2.4.4 | A3OG_RS0100640 and A3OG_RS0100645 | -
3 methyl 2 oxopentanoate decarboxylase | 3-methyl-2-oxopentanoate + H+ + Thiamine diphosphate => 2-Methyl-1-hydroxybutyl-TPP + CO2 | cytoplasm | 1.2.4.4 | A3OG_RS0100645 and A3OG_RS0100640 | -
4-methyl-2-oxopentanoate decarboxylase | 4-methyl-2-oxopentanoate + H+ + Thiamine diphosphate => 3-Methyl-1-hydroxybutyl-TPP + CO2 | cytoplasm | 1.2.4.4 | A3OG_RS0100645 and A3OG_RS0100640 | -
LPAMMBT | 3-Methyl-1-hydroxybutyl-TPP + lipoamide <=> S-(3-Methylbutanoyl)-dihydrolipoamide + Thiamine diphosphate | cytoplasm | 1.2.4.4 | A3OG_RS0100645 and A3OG_RS0100640 | -
pyruvatethiamin diphosphate acetaldehydetransferase | H+ + Pyruvate + Thiamine diphosphate => CO2 + Hydroxy ethyl Thiamin diphosphate | cytoplasm | 2.2.1.6 | A3OG_RS0108500 or (A3OG_RS0100015 and A3OG_RS0100010) or WP_003599140.1 | -
Lipoamide synthase | S-Acetyldihydrolipoamide + Thiamine diphosphate => Hydroxy ethyl Thiamin diphosphate + lipoamide | cytoplasm | 1.2.4.1 | A3OG_RS0100010 and A3OG_RS0100015 | -
acetolactate synthase | H+ + 2 Pyruvate => (S)-2-Acetolactate + CO2 | cytoplasm | 2.2.1.6 | WP_003599140.1 | -
Isoleucine Transaminase | 2-Oxoglutarate + L-isoleucine <=> 3-methyl-2-oxopentanoate + L-glutamate | cytoplasm | 2.6.1.42 | 1051661.3.1949_18.peg | -
Leucine Transaminase | 2-Oxoglutarate + L-leucine <=> 4-methyl-2-oxopentanoate + L-glutamate | cytoplasm | 2.6.1.42, 2.6.1.6, 2.6.1.67 | 1051661.3.1949_18.peg | -
Valine Transaminase | 2-Oxoglutarate + L-valine <=> 3-methyl-2-oxobutanoate + L-glutamate | cytoplasm | 2.6.1.42, 2.6.1.6 | 1051661.3.1949_18.peg | -
2-Methylacetyl-CoA thiolase | 2-methylacetoacetyl-CoA(4-) + CoA => Acetyl-CoA + Propanoyl-CoA | cytoplasm | 2.3.1.16 | WP_003602698.1 or A3OG_RS0108345 | -

Genes: A3OG_RS0100645, A3OG_RS0100640, WP_003599140.1, A3OG_RS0108500, A3OG_RS0100015, A3OG_RS0100010, 1051661.3.1949_18.peg, WP_003602698.1, A3OG_RS0108345